Arnold2014_fum2_Cntl_Loopless_100140 (HAHerrmann/FluxSamplingCol0Fum2), a genome-scale metabolic model of Arabidopsis thaliana: subsystems with one or two reactions

1. Hexokinase, EC 2.7.1.1
   Glucose + Adenosine triphosphate => H+, proton + Adenosine diphosphate + Glucose 6-phosphate  (cytosol)
   Genes: HXK2 [AT2G19860]
Subsystem: starch degradation, sucrose degradation

1. G6P isomerase, EC 5.3.1.9
   Fructose 6-phosphate <=> Glucose 6-phosphate  (cytosol)
   Genes: 2*(PGI1 [AT4G24620] or AT5G42740)
Subsystem: sucrose synthesis, sucrose degradation, gluconeogenesis

1. Phosphoglucomutase, EC 5.4.2.2
   Glucose 6-phosphate <=> Glucose 1-phosphate  (cytosol)
   Genes: PGM3 [AT1G23190] or PGM2 [AT1G70730] or PGM [AT5G51820]
Subsystem: sucrose synthesis, sucrose degradation

1. UDPG pyrophosphorylase, EC 2.7.7.9
   H+, proton + Glucose 1-phosphate + Uridine triphosphate <=> Diphosphate, Pyrophosphate + UDP-Glucose  (cytosol)
   Genes: UGP2 [AT5G17310] or UGP1 [AT3G03250]
Subsystem: sucrose synthesis, sucrose degradation, pyrophosphate recycling

1. UDPG:G6P glucosyltransferase, EC 2.4.1.15
   UDP-Glucose + Glucose 6-phosphate => Trehalose 6-phosphate + Uridine diphosphate  (cytosol)
   Genes: TPS10 [AT1G60140] or TPS11 [AT2G18700] or TPS1 [AT1G78580] or TPS2 [AT1G16980] or TPS3 [AT1G17000] or TPS7 [AT1G06410] Closed in the default model.
2. Tre phosphatase, EC 3.1.3.12
   Trehalose 6-phosphate + H2O, water => Orthophosphate + Trehalose  (cytosol)
   Genes: TPPC [AT1G22210] or TPPD [AT1G35910] or TPPE [AT2G22190] or TPPF [AT4G12430] or TPPG [AT4G22590] or TPPH [AT4G39770] or TPPJ [AT5G65140] Closed in the default model.
Subsystem: trehalose synthesis

1. DHL dehydrogenase, EC 1.8.1.4
   Dihydrolipoamide + Nicotinamide adenine dinucleotide => H+, proton + Nicotinamide adenine dinucleotide - reduced + Lipoamide  (mitochondrion)
   Genes: 2*(mtLPD1 [AT1G48030] or mtLPD2 [AT3G17240]) Closed in the default model.
Subsystem: pyruvate decarboxylation, tricarboxylic acid cycle

1. SCA dehydrogenase (Q), EC 1.3.5.1
   Succinate + Ubiquinone => Fumarate + Ubiquinol  (mitochondrion)
   Genes: (SDH1-1 [AT5G66760] or SDH1-2 [AT2G18450]) and (SDH2-1 [AT3G27380] or SDH2-2 [AT5G40650] or SDH2-3 [AT5G65165]) and (SDH3-1 [AT5G09600] or SDH3-2 [AT4G32210]) and SDH4 [AT2G46505] and SDH5 [AT1G47420] and SDH6 [AT1G08480] and (SDH7 [AT3G47833] or SDH7 [AT5G62575]) and SDH8 [AT2G46390]
Subsystem: tricarboxylic acid cycle, oxidative phosphorylation

1. Glu:GLX aminotransferase, EC 2.6.1.4
   Glutamate + Glyoxylate => alpha-Ketoglutarate, 2-Oxoglutarate + Glycine  (peroxisome)
   Genes: GGT1 [AT1G23310] or AOAT2 [AT1G70580] Closed in the default model.
2. Ser:GLX aminotransferase, EC 2.6.1.45
   Serine + Glyoxylate => Hydroxypyruvate + Glycine  (peroxisome)
   Genes: 2*(AGT [AT2G13360]) Closed in the default model.
Subsystem: photorespiration, glycine synthesis

1. R5P diphosphokinase, EC 2.7.6.1
   Adenosine triphosphate + Ribose 5-phosphate => 5-Phosphoribosyl 1-pyrophosphate + H+, proton + Adenosine 5-phosphate  (chloroplast)
   Genes: AT2G35390 or PRS2 [AT1G32380] or PRS3 [AT1G10700] or AT2G44530
Subsystem: PRPP synthesis

1. ATP-Cit lyase, EC 2.3.3.8
   Coenzyme A + Citrate + Adenosine triphosphate => Oxaloacetate + Acetyl-Coenzyme A + Orthophosphate + Adenosine diphosphate  (cytosol)
   Genes: 4*(ACLA-1 [AT1G10670] or ACLA-2 [AT1G60810] or ACLA-3 [AT1G09430]) and 4*(ACLB-1 [AT3G06650] orAT5G49460) Closed in the default model.
2. A-CoA synthetase, EC 6.2.1.1
   Coenzyme A + Adenosine triphosphate + Acetate => Diphosphate, Pyrophosphate + H+, proton + Adenosine 5-phosphate + Acetyl-Coenzyme A  (chloroplast)
   Genes: ACS [AT5G36880]
Subsystem: actyl-coenzyme A synthesis

1. A-CoA carboxylase, EC 6.4.1.2
   Adenosine triphosphate + Bicarbonate + Acetyl-Coenzyme A => Orthophosphate + Adenosine diphosphate + Malonyl-Coenzyme A + H+, proton  (chloroplast)
   Genes: (CAC1 [AT5G16390] or BCCP2 [AT5G15530]) and CAC2 [AT5G35360] and 2*(CAC3 [AT2G38040]) and 2*(accD [ATCG00500])
2. M-CoA:ACP malonyltransferase, EC 2.3.1.39
   Malonyl-Coenzyme A + Acyl-carrier protein => Coenzyme A + Malonyl-acyl-carrier-protein  (chloroplast)
   Genes: EMB3147 [AT2G30200]
Subsystem: fatty acid synthesis

1. Thioredoxin reductase, EC 1.8.1.9
   Oxidized thioredoxin + Nicotinamide adenine dinucleotide phosphate - reduced => Nicotinamide adenine dinucleotide phosphate + Reduced thioredoxin  (cytosol)
   Genes: 2*(NTRB [AT4G35460] or NTRA [AT2G17420] or NTRC [AT2G41680])
Subsystem: TRX recycling

1. HCO3 dehydratase, EC 4.2.1.1
   CO2, carbon dioxide + H2O, water => H+, proton + Bicarbonate  (cytosol)
   Genes: (ACA5 [AT1G08065] or ACA3 [AT5G04180] or ACA4 [AT4G20990] or ACA6 [AT4G21000] or ACA2 [AT2G28210] or ACA1 [AT3G52720]) or 8*(BCA3 [AT1G23730] or CA2 [AT5G14740])
2. HCO3 dehydratase, EC 4.2.1.1
   CO2, carbon dioxide + H2O, water => H+, proton + Bicarbonate  (chloroplast)
   Genes: (ACA4 [AT4G20990] or ACA7 [AT1G08080] or ACA1 [AT3G52720]) or 8*(BCA3 [AT1G23730] or BCA4 [AT1G70410] or BCA6 [AT1G58180] or CA1 [AT3G01500] or CA2 [AT5G14740] or BCA5 [AT4G33580])
Subsystem: carbon fixation

1. CBP synthase, EC 6.3.5.5
   2 Adenosine triphosphate + Glutamine + Bicarbonate + H2O, water => Orthophosphate + Carbamoyl phosphate + Glutamate + 2 Adenosine diphosphate + 3 H+, proton  (chloroplast)
   Genes: CARA [AT3G27740] and CARB [AT1G29900] Closed in the default model.
Subsystem: arginine synthesis, UMP synthesis

1. Fum hydratase, EC 4.2.1.2
   Malate => H2O, water + Fumarate  (cytosol)
   Genes: FUM2 [AT5G50950] Closed in the default model.
Subsystem: arginine synthesis, IMP synthesis, AMP synthesis

1. Asn synthase, EC 6.3.5.4
   Adenosine triphosphate + H2O, water + Aspartate + Glutamine => H+, proton + Diphosphate, Pyrophosphate + Adenosine 5-phosphate + Glutamate + Asparagine  (cytosol)
   Genes: ASN2 [AT5G65010] or ASN3 [AT5G10240] or ASN1 [AT3G47340] Closed in the default model.
Subsystem: asparagine synthesis, lysine synthesis, methionine synthesis

1. AL synthase, EC 2.2.1.6, 1.2.4.1
   Pyruvate + ThPP, Thiamine pyrophosphate + H+, proton => CO2, carbon dioxide + 2-(alpha-Hydroxyethyl)thiamine diphosphate  (chloroplast)
   Genes: 2*(CSR1 [AT3G48560]) Closed in the default model.
Subsystem: isoleucine synthesis, leucine synthesis, valine synthesis

1. Asp kinase, EC 2.7.2.4
   Aspartate + Adenosine triphosphate => Adenosine diphosphate + Aspartyl-4-phosphate  (chloroplast)
   Genes: 4*(AK-HSDH II [AT4G19710] or AK-HSDH I [AT1G31230] or AK-LYS1 [AT5G13280] or AK3 [AT3G02020] or CARAB-AK-LYS [AT5G14060]) Closed in the default model.
Subsystem: lysine synthesis, methionine synthesis, threonine synthesis

1. 5M-THF oxidoreductase, EC 1.5.1.20
   5,10-Methylenetetrahydrofolate + Nicotinamide adenine dinucleotide - reduced => 5-Methyltetrahydrofolate + Nicotinamide adenine dinucleotide  (cytosol)
   Genes: 2*(MTHFR2 [AT2G44160] or MTHFR1 [AT3G59970]) Closed in the default model.
2. Gly hydroxymethyltransferase, EC 2.1.2.1
   Glycine + 5,10-Methylenetetrahydrofolate + H2O, water => 5,6,7,8-Tetrahydrofolate + Serine  (cytosol)
   Genes: 4*(SHM4 [AT4G13930] or EDA36 [AT4G13890] or SHM6 [AT1G22020] or SHM7 [AT1G36370] or SHM1 [AT4G37930] or SHM2 [AT5G26780]) Closed in the default model.
Subsystem: methionine synthesis, THF recycling

1. CHR mutase, EC 5.4.99.5
   Chorismate => Prephenate  (chloroplast)
   Genes: CM1 [AT3G29200] or CM2 [AT5G10870] or CM3 [AT1G69370] Closed in the default model.
2. Glu:PRE aminotransferase, EC 2.6.1.79
   Prephenate + Glutamate => alpha-Ketoglutarate, 2-Oxoglutarate + Arogenate  (chloroplast)
   Genes: AAT [AT2G22250] Closed in the default model.
Subsystem: phenylalanine synthesis, tyrosine synthesis

1. AGN dehydratase, EC 4.2.1.91
   H+, proton + Arogenate => H2O, water + Phenylalanine + CO2, carbon dioxide  (chloroplast)
   Genes: ADT6 [AT1G08250] or ADT2 [AT3G07630] or ADT1 [AT1G11790] or PD1 [AT2G27820] or ADT4 [AT3G44720] or ADT5 [AT5G22630] Closed in the default model.
Subsystem: phenylalanine synthesis

1. Ser racemase, EC 4.3.1.18
   Serine => Pyruvate + Ammonia  (cytosol)
   Genes: SR [AT4G11640]
Subsystem: serine racemization

1. Threonine synthase, EC 4.2.3.1
   O-Phosphohomoserine + H2O, water => Orthophosphate + Threonine  (chloroplast)
   Genes: 2*(MTO2 [AT4G29840] or AT1G72810)
Subsystem: threonine synthesis

1. AGN dehydrogenase, EC 1.3.1.78
   Nicotinamide adenine dinucleotide phosphate + Arogenate => Nicotinamide adenine dinucleotide phosphate - reduced + Tyrosine + CO2, carbon dioxide  (chloroplast)
   Genes: AT1G15710 Closed in the default model.
Subsystem: tyrosine synthesis

1. B.-chain-aa transaminase, EC 2.6.1.42
   3-Methyl-2-oxobutanoate + Glutamate <=> alpha-Ketoglutarate, 2-Oxoglutarate + Valine  (chloroplast)
   Genes: BCAT3 [AT3G49680] or BCAT-2 [AT1G10070] or ATBCAT-5 [AT5G65780]
Subsystem: valine synthesis

1. Adenylo-SCA synthase, EC 6.3.4.4
   Aspartate + Inosine 5-phosphate + Guanosine triphosphate => Guanosine diphosphate + N6-(1,2-Dicarboxyethyl)-AMP + H+, proton + Orthophosphate  (chloroplast)
   Genes: 2*(ADSS [AT3G57610])
2. Adenylo-SCA lyase, EC 4.3.2.2
   N6-(1,2-Dicarboxyethyl)-AMP => Adenosine 5-phosphate + Fumarate  (chloroplast)
   Genes: AT4G18440 or AT1G36280
Subsystem: AMP synthesis

1. CTP synthase, EC 6.3.4.2
   Adenosine triphosphate + Uridine triphosphate + H2O, water + Glutamine => 2 H+, proton + Adenosine diphosphate + Glutamate + Cytidine triphosphate + Orthophosphate  (cytosol)
   Genes: emb2742 [AT3G12670] or AT4G02120 or AT4G20320 or AT2G34890 or AT1G30820
Subsystem: CTP synthesis